One subsystem of AGORA2 Mycobacterium abscessus 9808, a genome-scale metabolic model of Mycobacterium abscessus 9808, version 2.01: 23 reactions and 30 genes.
Reactions are grouped by the subsystem they have in other AGORA2 strains.

1. 5-deoxyadenosine nuclosidase
   5-Deoxyadenosine + H2O → 5-deoxyribose + Adenine  (cytoplasm)

2. acetylglutamate kinase, EC 2.7.2.8
   N-acetyl-L-glutamate(2-) + ATP → N-acetyl-L-gamma-glutamyl phosphate(3-) + ADP  (cytoplasm)
   Genes: 1246644.3.3094_19_1.peg
   MetaNetX MNXR382

3. Trans-aconitate methyltransferase, EC 2.1.1.144
   trans-Aconitate + S-Adenosyl-L-methionine → E-3-carboxy-2-pentenedioate 6-methyl ester + S-Adenosyl-L-homocysteine  (cytoplasm)
   Genes: D498_RS0118725
   MetaNetX MNXR441

4. acetylornithine transaminase, EC 2.6.1.11
   N(2)-acetyl-L-ornithine + 2-Oxoglutarate ⇌ 2-acetamido-5-oxopentanoate + L-glutamate  (cytoplasm)
   Genes: 1246644.3.3093_7.peg
   MetaNetX MNXR30610

5. glutamate 5-kinase, EC 2.7.2.11
   ATP + L-glutamate → ADP + L-Glutamate 5-phosphate  (cytoplasm)
   Genes: 1246644.3.2468.peg
   MetaNetX MNXR32778

6. Glutamate-5-semialdehyde dehydrogenase, reversible, EC 1.2.1.41
   L-Glutamate 5-phosphate + H+ + NADPH ⇌ L-Glutamate 5-semialdehyde + NADP+ + phosphate  (cytoplasm)
   Genes: 1246644.3.2473.peg
   MetaNetX MNXR2454

7. allophanate hydrolase, EC 3.5.1.54
   Allophanate + H2O + 3 H+ → 2 CO2 + 2 Ammonium  (cytoplasm)
   Genes: D498_RS0112645 or (D498_RS0101900 and D498_RS0101895)
   MetaNetX MNXR81667

8. amidase, EC 3.5.1.4
   4-Guanidinobutanamide + H2O → 4-Guanidinobutanoate + Ammonium  (cytoplasm)
   Genes: D498_RS0117295 or D498_RS0118590
   MetaNetX MNXR81677

9. amidase, EC 3.5.1.4
   H2O + 2-Phenylacetamide → Ammonium + phenylacetate  (cytoplasm)
   Genes: D498_RS0117295 or D498_RS0118590
   MetaNetX MNXR81678

10. amidase, EC 3.5.1.4
   Acetamide + H2O → Acetate + Ammonium  (cytoplasm)
   Genes: D498_RS0117295 or D498_RS0118590
   MetaNetX MNXR81680

11. amidase, EC 3.5.1.4
   Acrylamide + H2O → acrylate + Ammonium  (cytoplasm)
   Genes: D498_RS0117295 or D498_RS0118590
   MetaNetX MNXR81681

12. Arginine deiminase, EC 3.5.3.6
   L-arginine + H2O → L-citrulline + Ammonium  (cytoplasm)
   Genes: D498_RS0110345
   MetaNetX MNXR81722

13. arginine decarboxylase, EC 4.1.1.19
   L-arginine + H+ → agmatinium(2+) + CO2  (cytoplasm)
   Genes: D498_RS0117195
   MetaNetX MNXR778

14. Agmantine deiminase, EC 3.5.3.12
   agmatinium(2+) + H2O → N-Carbamoylputrescine + Ammonium  (cytoplasm)
   Genes: D498_RS0117290 or D498_RS0114555 or D498_RS0107415
   MetaNetX MNXR81576

15. L-Erythro-4-Hydroxyglutamate:2-Oxoglutarate Aminotransferase, EC 2.6.1.1
   2-Oxoglutarate + erythro-4-hydroxy-L-glutamate(1-) → 4-hydroxy-2-oxoglutarate(2-) + L-glutamate  (cytoplasm)
   Genes: D498_RS0125505 or D498_RS0105480 or D498_RS0119915 or D498_RS0108990
   MetaNetX MNXR33771

16. 5-Methylthioadenosine Phosphorylase, EC 2.4.2.28
   5-Methylthioadenosine + phosphate → 5-Methylthio-5-deoxy-D-ribose 1-phosphate + Adenine  (cytoplasm)
   Genes: D498_RS0122240
   Rhea 11855; KEGG R01402; MetaNetX MNXR101745

17. 5-methylthioribose kinase, EC 2.7.1.100
   5-Methylthio-D-ribose + ATP → 5-Methylthio-5-deoxy-D-ribose 1-phosphate + ADP + H+  (cytoplasm)
   Genes: D498_RS0106015
   MetaNetX MNXR3651

18. ornithine transaminase, EC 2.6.1.13
   2-Oxoglutarate + Ornithine → L-Glutamate 5-semialdehyde + L-glutamate  (cytoplasm)
   Genes: D498_RS0121285
   MetaNetX MNXR32050

19. L-ProlineNADP+ 5-oxidoreductase, EC 1.5.1.2
   NADP+ + L-proline ⇌ 1-Pyrroline-5-carboxylate + 2 H+ + NADPH  (cytoplasm)
   Genes: D498_RS0122485
   MetaNetX MNXR7299

20. L-ProlineNAD+ 5-Oxidoreductase, EC 1.5.1.2, 1.5.99.8
   NAD+ + L-proline → 1-Pyrroline-5-carboxylate + 2 H+ + NADH  (cytoplasm)
   Genes: D498_RS0122485
   Rhea 14108; KEGG R01248; MetaNetX MNXR102303

21. Proline Dehydrogenase, EC 1.5.-.-, 1.5.99.8
   FAD + L-proline → 1-Pyrroline-5-carboxylate + FADH2 + H+  (cytoplasm)
   Genes: D498_RS0111475
   KEGG R10507; MetaNetX MNXR103187

22. Proline dehydrogenase (trans-4-Hydroxy-L-proline), EC 1.5.99.8
   trans-4-hydroxy-L-proline + FAD ⇌ L-1-Pyrroline-3-hydroxy-5-carboxylate + FADH2 + H+  (cytoplasm)
   Genes: D498_RS0111475
   MetaNetX MNXR85051

23. urease, EC 3.5.1.5
   H2O + 2 H+ + Urea → CO2 + 2 Ammonium  (cytoplasm)
   Genes: (D498_RS0116660 and D498_RS0116665 and D498_RS0116670) or (D498_RS0116675 and D498_RS0116685 and unknown gene and D498_RS0116680)
   MetaNetX MNXR84402

Subsystem: Arginine and proline metabolism